N-glycan metabolism in Homo sapiens
Subsystem of blankName (QuantitativeBiology/ai-hackathon-humangem), a genome-scale metabolic model of Homo sapiens. It holds 95 reactions and 69 genes.

- dimethylallyl-PP + farnesyl-PP → PPi + trans,trans,cis-geranyl-geranyl-pp in the cytosol. MAR01532 (EC 2.5.1.10), encoded by GGPS1 or FDPS. PMID 9741684, 9054372. MetaNetX MNXR103887.
- 16 isopentenyl-pPP + trans,trans,cis-geranyl-geranyl-pp → dehydrodolichol-diphosphate + 16 PPi in the cytosol. (2E,6E)-farnesyl-diphosphate:isopentenyl-diphosphate cistransferase (adding 10-55 isopentenyl units) (EC 2.5.1.87), encoded by DHDDS. Rhea 53008; KEGG R05556; MetaNetX MNXR100138, MNXR109678.
- dehydrodolichol-diphosphate + H2O → dehydrodolichol-phosphate + H+ + Pi in the cytosol. MAR07258, no gene assigned. MetaNetX MNXR97229.
- dehydrodolichol-phosphate + H2O → dehydrodolichol + Pi in the cytosol. MAR07259, no gene assigned. MetaNetX MNXR97232.
- dehydrodolichol + H+ + NADPH → dolichol + NADP+ in the cytosol. MAR07260, no gene assigned. MetaNetX MNXR97235.
- CTP + dolichol → CDP + dolichyl-phosphate + H+ in the cytosol. CTP:dolichol O-phosphotransferase (EC 2.7.1.108), encoded by DOLK. Rhea 13133; KEGG R01018; MetaNetX MNXR106791.
- dolichyl-phosphate + UDP-N-acetylglucosamine → N-acetyl-D-glucosaminyldiphosphodolichol + UMP in the cytosol. UDP-N-acetyl-D-glucosamine:dolichyl-phosphate N-acetyl-D-glucosamine phosphotransferase (EC 2.7.8.15), encoded by DPAGT1. KEGG R05969; MetaNetX MNXR106786.
- N-acetyl-D-glucosaminyldiphosphodolichol + UDP-N-acetylglucosamine → H+ + N,N-chitobiosyldiphosphodolichol + UDP in the cytosol. MAR07265 (EC 2.4.1.141), encoded by ALG13 or ALG14. KEGG R05970; MetaNetX MNXR100208.
- GDP-mannose + N,N-chitobiosyldiphosphodolichol → beta-D-mannosyldiacetylchitobiosyldiphosphodolichol + GDP + H+ in the cytosol. MAR07266 (EC 2.4.1.142), encoded by ALG1. KEGG R05972; MetaNetX MNXR108930.
- beta-D-mannosyldiacetylchitobiosyldiphosphodolichol + GDP-mannose → alpha-D-mannosyl-beta-D-mannosyl-diacetylchitobiosyldiphosphodolichol + GDP + H+ in the cytosol. GDPmannose:glycolipid 1,3-alpha-D-mannosyltransferase (EC 2.4.1.132), encoded by ALG2. Rhea 29515; KEGG R05002; MetaNetX MNXR109280.
- alpha-D-mannosyl-beta-D-mannosyl-diacetylchitobiosyldiphosphodolichol + GDP-mannose → G00005 + GDP + H+ in the cytosol. GDP-D-mannose:D-Man-alpha-(1->3)-D-Man-beta-(1->4)-D-GlcNAc-beta-(1->4)-D-GlcNAc-diphosphodolichol alpha-6-mannosyltransferase (EC 2.4.1.257), encoded by ALG2. Rhea 29519; KEGG R06238; MetaNetX MNXR110084.
- G00005 + GDP-mannose → G10526 + GDP + H+ in the cytosol. GDP-mannose:glycolipid 1,2-alpha-D-mannosyltransferase (EC 2.4.1.131), encoded by ALG11. Rhea 29523; KEGG R06127; MetaNetX MNXR110030.
- G10526 + GDP-mannose → G00006 + GDP + H+ in the cytosol. GDP-mannose:glycolipid 1,2-alpha-D-mannosyltransferase (EC 2.4.1.131), encoded by ALG11. KEGG R06128; MetaNetX MNXR110031.
- dolichyl-phosphate + GDP-mannose → dolichyl-phosphate-D-mannose + GDP in the cytosol. GDPmannose:dolichyl-phosphate O-beta-D-mannosyltransferase (EC 2.4.1.83), encoded by (DPM1 and DPM2 and DPM3) or ALG12. Rhea 21184; KEGG R01009; MetaNetX MNXR106788.
- dolichyl-phosphate + UDP-glucose → UDP + dolichyl-D-glucosyl-phosphate in the cytosol. UDPglucose:Dolichyl-Phosphate Beta-D-Glucosyltransferase (Liver) (EC 2.4.1.117), encoded by ALG5. PMID 8280060. MetaNetX MNXR105050.
- dolichyl-D-glucosyl-phosphate [cytosol] → dolichyl-D-glucosyl-phosphate [endoplasmic reticulum]. Dolichyl Beta-D-Glucosyl Phosphate Flippase (Liver), no gene assigned. PMID 12137737. MetaNetX MNXR97697.
- dolichyl-D-glucosyl-phosphate + G00007 → dolichyl-phosphate + G10598 + H+ in the endoplasmic reticulum. dolichyl beta-D-glucosyl phosphate:D-Man-alpha-(1->2)-D-Man-alpha-(1->2)-D-Man-alpha-(1->3)-[D-Man-alpha-(1->2)-D-Man-alpha-(1->3)-[D-Man-alpha-(1->2)-D-Man-alpha-(1->6)]-D-Man-alpha-(1->6)]-D-Man-beta-(1->4)-D-GlcNAc-beta-(1->4)-D-GlcNAc-diphosphodolichol alpha-1,3-glucosyltransferase (EC 2.4.1.267), encoded by ALG6. Rhea 30635; KEGG R06262; MetaNetX MNXR110096.
- dolichyl-phosphate + H2O → dolichol + Pi in the endoplasmic reticulum. MAR07261 (EC 2.4.1.256), encoded by ALG10. KEGG R04861; MetaNetX MNXR109172, MNXR97724.
- dolichol [endoplasmic reticulum] ⇌ dolichol [cytosol]. Dolichol Diffusion, Human (Uterus) (EC 3.6.1.43), no gene assigned. MetaNetX MNXR142800.
- dolichyl-phosphate + UDP-glucose → dolichyl-D-glucosyl-phosphate + UDP in the endoplasmic reticulum. UDPglucose:dolichyl-phosphate beta-D-glucosyltransferase (EC 2.4.1.117), encoded by ALG5. Rhea 15401; KEGG R01005; MetaNetX MNXR106784.
- dolichyl-D-glucosyl-phosphate + G10598 → dolichyl-phosphate + G10599 + H+ in the endoplasmic reticulum. dolichyl beta-D-glucosyl phosphate:D-Glc-alpha-(1->3)-D-Man-alpha-(1->2)-D-Man-alpha-(1->2)-D-Man-alpha-(1->3)-[D-Man-alpha-(1->2)-D-Man-alpha-(1->3)-[D-Man-alpha-(1->2)-D-Man-alpha-(1->6)]-D-Man-alpha-(1->6)]-D-Man-beta-(1->4)-D-GlcNAc-beta-(1->4)-D-GlcNAc-diphosphodolichol alpha-1,3-glucosyltransferase (EC 2.4.1.265), encoded by ALG8. Rhea 31307; KEGG R06263; MetaNetX MNXR110097.
- dolichyl-D-glucosyl-phosphate + G10599 → (Glc)3 (GlcNAc)2 (Man)9 (PP-Dol)1 + dolichyl-phosphate + H+ in the endoplasmic reticulum. dolichyl beta-D-glucosyl phosphate:D-Glc-alpha-(1->3)-D-Glc-alpha-(1->3)-D-Man-alpha-(1->2)-D-Man-alpha-(1->2)-D-Man-alpha-(1->3)-[D-Man-alpha-(1->2)-D-Man-alpha-(1->3)-[D-Man-alpha-(1->2)-D-Man-alpha-(1->6)]-D-Man-alpha-(1->6)]-D-Man-beta-(1->4)-D-GlcNAc-beta-(1->4)-D-GlcNAc-diphosphodolichol alpha-1,2-glucosyltransferase (EC 2.4.1.256), encoded by ALG10 or ALG10B or ALG8. Rhea 29543; KEGG R06264; MetaNetX MNXR110098.
- (Glc)3 (GlcNAc)2 (Man)9 (PP-Dol)1 + [protein]-L-asparagine → (alpha-D-Glucosyl)3-(alpha-D-mannosyl)8-beta-D-mannosyl-diacetylchitobiosyl-L-asparagine (protein) + dolichyl-diphosphate + H+ in the endoplasmic reticulum. MAR07285 (EC 2.4.99.18), encoded by (RPN2 and DAD1 and STT3A and RPN1 and DDOST) or (TUSC3 and RPN2 and DAD1 and STT3B and RPN1 and DDOST). MetaNetX MNXR97691.
- (alpha-D-Glucosyl)3-(alpha-D-mannosyl)8-beta-D-mannosyl-diacetylchitobiosyl-L-asparagine (protein) + H2O → (alpha-D-Glucosyl)2-(alpha-D-mannosyl)8-beta-D-mannosyl-diacetylchitobiosyl-L-asparagine (protein) + glucose in the endoplasmic reticulum. MAR07286 (EC 3.2.1.106), encoded by MOGS. MetaNetX MNXR101502.
- (alpha-D-Glucosyl)2-(alpha-D-mannosyl)8-beta-D-mannosyl-diacetylchitobiosyl-L-asparagine (protein) + H2O → (alpha-D-Glucosyl)-(alpha-D-mannosyl)8-beta-D-mannosyl-diacetylchitobiosyl-L-asparagine (protein) + glucose in the endoplasmic reticulum. MAR07287 (EC 3.2.1.84), encoded by GANAB. MetaNetX MNXR101506.
- (alpha-D-Glucosyl)-(alpha-D-mannosyl)8-beta-D-mannosyl-diacetylchitobiosyl-L-asparagine (protein) + H2O → glucosyl-(alpha-D-mannosyl)7-beta-D-mannosyl-diacetylchitobiosyl-L-asparagine, isoform C (protein) + mannose in the endoplasmic reticulum. MAR07288, no gene assigned. MetaNetX MNXR101381.
- glucosyl-(alpha-D-mannosyl)7-beta-D-mannosyl-diacetylchitobiosyl-L-asparagine, isoform C (protein) + H2O → glucosyl-(alpha-D-mannosyl)6-beta-D-mannosyl-diacetylchitobiosyl-L-asparagine (protein) + mannose in the endoplasmic reticulum. MAR07291 (EC 3.2.1.113), encoded by MAN1A1 or MAN1C1 or MAN1B1 or MAN1A2. MetaNetX MNXR101378.
- (alpha-D-Glucosyl)-(alpha-D-mannosyl)8-beta-D-mannosyl-diacetylchitobiosyl-L-asparagine (protein) + H2O → glucosyl-(alpha-D-mannosyl)7-beta-D-mannosyl-diacetylchitobiosyl-L-asparagine, isoform B (protein) + mannose in the endoplasmic reticulum. MAR07289 (EC 3.2.1.113), encoded by MAN1A1 or MAN1C1 or MAN1B1 or MAN1A2. MetaNetX MNXR101379.
- glucosyl-(alpha-D-mannosyl)7-beta-D-mannosyl-diacetylchitobiosyl-L-asparagine, isoform B (protein) + H2O → glucosyl-(alpha-D-mannosyl)6-beta-D-mannosyl-diacetylchitobiosyl-L-asparagine (protein) + mannose in the endoplasmic reticulum. MAR07292, no gene assigned. MetaNetX MNXR101380.
- (alpha-D-Glucosyl)-(alpha-D-mannosyl)8-beta-D-mannosyl-diacetylchitobiosyl-L-asparagine (protein) + H2O → (alpha-D-mannosyl)8-beta-D-mannosyl-diacetylchitobiosyl-L-asparagine (protein) + glucose in the endoplasmic reticulum. MAR07290, no gene assigned. MetaNetX MNXR101511.
- (alpha-D-mannosyl)8-beta-D-mannosyl-diacetylchitobiosyl-L-asparagine (protein) + H2O → (alpha-D-mannosyl)7-beta-D-mannosyl-diacetylchitobiosyl-L-asparagine, isoform B (protein) + mannose in the endoplasmic reticulum. MAR07293 (EC 3.2.1.113), encoded by MAN1A1 or MAN1C1 or MAN1B1 or MAN1A2. MetaNetX MNXR101652.
- dolichyl-diphosphate + H2O → dolichyl-phosphate + H+ + Pi in the endoplasmic reticulum. Dolichyl-diphosphate phosphohydrolase, encoded by DOLPP1. Rhea 14385; KEGG R01004; MetaNetX MNXR106783.
- dolichyl-D-glucosyl-phosphate + H2O → dolichyl-phosphate + glucose + H+ in the endoplasmic reticulum. MAR08692, no gene assigned. MetaNetX MNXR97703.
- dolichyl-diphosphate + H2O → dolichyl-phosphate + H+ + Pi in the cytosol. Dolichyl-diphosphate phosphohydrolase (EC 3.6.1.43), encoded by DOLPP1. Rhea 14385; KEGG R01004; MetaNetX MNXR106783.
- dolichyl-phosphate-D-mannose + G00006 → dolichyl-phosphate + G10595 + H+ in the endoplasmic reticulum. MAR07274 (EC 2.4.1.258), encoded by ALG3. Rhea 29527; KEGG R06258; MetaNetX MNXR110092.
- dolichyl-phosphate-D-mannose + G10595 → dolichyl-phosphate + G10596 + H+ in the endoplasmic reticulum. MAR07275 (EC 2.4.1.259), encoded by (DPM1 and DPM2 and DPM3) or ALG9. Rhea 29531; KEGG R06259; MetaNetX MNXR110093.
- dolichyl-phosphate-D-mannose + G10596 → dolichyl-phosphate + G10597 + H+ in the endoplasmic reticulum. MAR07276 (EC 2.4.1.260), encoded by ALG12 or ALG3. Rhea 29535; KEGG R06260; MetaNetX MNXR110094.
- dolichyl-phosphate-D-mannose + G10597 → dolichyl-phosphate + G00007 + H+ in the endoplasmic reticulum. MAR07277 (EC 2.4.1.261), encoded by ALG9. Rhea 29539; KEGG R06261; MetaNetX MNXR110095.
- (alpha-D-Glucosyl)3-(alpha-D-mannosyl)8-beta-D-mannosyl-diacetylchitobiosyl-L-asparagine (protein) + 4 H2O → (alpha-D-mannosyl)7-beta-D-mannosyl-diacetylchitobiosyl-L-asparagine, isoform A (protein) + 3 glucose + mannose in the Golgi apparatus. MAR07301, no gene assigned. MetaNetX MNXR97928.
- (alpha-D-mannosyl)7-beta-D-mannosyl-diacetylchitobiosyl-L-asparagine, isoform A (protein) + H2O → (alpha-D-mannosyl)6-beta-D-mannosyl-diacetylchitobiosyl-L-asparagine (protein) (A) + mannose in the Golgi apparatus. MAR07310 (EC 3.2.1.113), encoded by MAN1A1 or MAN1C1 or MAN1B1 or MAN1A2. MetaNetX MNXR101646.
- (alpha-D-mannosyl)6-beta-D-mannosyl-diacetylchitobiosyl-L-asparagine (protein) (A) + H2O → (alpha-D-mannosyl)5-beta-D-mannosyl-diacetylchitobiosyl-L-asparagine (protein) (C) + mannose in the Golgi apparatus. MAR07315 (EC 3.2.1.113), encoded by MAN1A1 or MAN1C1 or MAN1B1 or MAN1A2. MetaNetX MNXR101644.
- (alpha-D-mannosyl)5-beta-D-mannosyl-diacetylchitobiosyl-L-asparagine (protein) (C) + H2O → (alpha-D-mannosyl)4-beta-D-mannosyl-diacetylchitobiosyl-L-asparagine (protein) + mannose in the Golgi apparatus. MAR07320 (EC 3.2.1.113), encoded by MAN1A1 or MAN1C1 or MAN1B1 or MAN1A2. MetaNetX MNXR101638.
- (alpha-D-mannosyl)4-beta-D-mannosyl-diacetylchitobiosyl-L-asparagine (protein) + UDP-N-acetylglucosamine → H+ + nm4masn + UDP in the Golgi apparatus. MAR07323 (EC 2.4.1.101), encoded by MGAT1. MetaNetX MNXR101288.
- 2 H2O + nm4masn → 2 mannose + nm2masn in the Golgi apparatus. MAR07324 (EC 3.2.1.114), encoded by MAN2A1 or MAN2A2. MetaNetX MNXR101283.
- nm2masn + UDP-N-acetylglucosamine → H+ + n2m2masn + UDP in the Golgi apparatus. MAR07325 (EC 2.4.1.143), encoded by MGAT2. MetaNetX MNXR101310.
- n2m2masn + UDP-N-acetylglucosamine → H+ + n2m2nmasn + UDP in the Golgi apparatus. MAR07326 (EC 2.4.1.144), encoded by MGAT3. Rhea 15509; KEGG R05986; MetaNetX MNXR101293, MNXR109977.
- n2m2masn + UDP-N-acetylglucosamine → G00020 + H+ + UDP in the Golgi apparatus. MAR07327 (EC 2.4.1.145), encoded by MGAT4A or MGAT4B or MGAT4C. Rhea 16057; KEGG R05987; MetaNetX MNXR109978.
- G00020 + UDP-N-acetylglucosamine → G00021 + H+ + UDP in the Golgi apparatus. MAR07328 (EC 2.4.1.155), encoded by MGAT5. Rhea 16921; KEGG R05991; MetaNetX MNXR109982.
- G00021 + UDP-N-acetylglucosamine → G00022 + H+ + UDP in the Golgi apparatus. MAR07329 (EC 2.4.1.201), encoded by MGAT4C. PMID 10570912. Rhea 19945; KEGG R05992; MetaNetX MNXR109983.
- GDP-L-fucose + n2m2masn → fn2m2masn + GDP + H+ in the Golgi apparatus. MAR07332 (EC 2.4.1.68), encoded by FUT8. MetaNetX MNXR99085.
- fn2m2masn + 2 UDP-galactose → 2 H+ + l2fn2m2masn + 2 UDP in the Golgi apparatus. MAR07333 (EC 2.4.1.38), encoded by B4GALT1 or B4GALT2 or B4GALT5 or B4GALT3. MetaNetX MNXR99822.
- 2 CMP-N-acetylneuraminate + l2fn2m2masn → 2 CMP + 2 H+ + PA6 in the Golgi apparatus. MAR07334 (EC 2.4.99.1), encoded by ST6GAL1 or ST6GAL2. MetaNetX MNXR104148.
- n2m2masn + UDP-N-acetylglucosamine → H+ + n3m2masn + UDP in the Golgi apparatus. MAR08693 (EC 2.4.1.145), encoded by MGAT4A or MGAT4B or MGAT4C. MetaNetX MNXR101292.
- n3m2masn + UDP-N-acetylglucosamine → H+ + n4m2masn + UDP in the Golgi apparatus. MAR08694 (EC 2.4.1.155), encoded by MGAT5. MetaNetX MNXR101308.
- n4m2masn + UDP-N-acetylglucosamine → H+ + n5m2masn + UDP in the Golgi apparatus. MAR08695, no gene assigned. MetaNetX MNXR101304.
- (alpha-D-mannosyl)7-beta-D-mannosyl-diacetylchitobiosyl-L-asparagine, isoform A (protein) + H2O → (alpha-D-mannosyl)6-beta-D-mannosyl-diacetylchitobiosyl-L-asparagine (protein) (C) + mannose in the Golgi apparatus. MAR07313 (EC 3.2.1.113), encoded by MAN1A1 or MAN1C1 or MAN1B1 or MAN1A2. MetaNetX MNXR101649.
- (alpha-D-mannosyl)6-beta-D-mannosyl-diacetylchitobiosyl-L-asparagine (protein) (C) + H2O → (alpha-D-mannosyl)5-beta-D-mannosyl-diacetylchitobiosyl-L-asparagine (protein) (C) + mannose in the Golgi apparatus. MAR07319 (EC 3.2.1.113), encoded by MAN1A1 or MAN1C1 or MAN1B1 or MAN1A2. MetaNetX MNXR101645.
- (alpha-D-Glucosyl)2-(alpha-D-mannosyl)8-beta-D-mannosyl-diacetylchitobiosyl-L-asparagine (protein) + 3 H2O → (alpha-D-mannosyl)7-beta-D-mannosyl-diacetylchitobiosyl-L-asparagine, isoform A (protein) + 2 glucose + mannose in the Golgi apparatus. MAR07302, no gene assigned. MetaNetX MNXR97927.
- (alpha-D-Glucosyl)-(alpha-D-mannosyl)8-beta-D-mannosyl-diacetylchitobiosyl-L-asparagine (protein) + 2 H2O → (alpha-D-mannosyl)7-beta-D-mannosyl-diacetylchitobiosyl-L-asparagine, isoform A (protein) + glucose + mannose in the Golgi apparatus. MAR07303, no gene assigned. MetaNetX MNXR97926.
- glucosyl-(alpha-D-mannosyl)7-beta-D-mannosyl-diacetylchitobiosyl-L-asparagine, isoform C (protein) + 2 H2O → (alpha-D-mannosyl)6-beta-D-mannosyl-diacetylchitobiosyl-L-asparagine (protein) (C) + glucose + mannose in the Golgi apparatus. MAR07304, no gene assigned. MetaNetX MNXR97929.
- glucosyl-(alpha-D-mannosyl)7-beta-D-mannosyl-diacetylchitobiosyl-L-asparagine, isoform B (protein) + 2 H2O → (alpha-D-mannosyl)6-beta-D-mannosyl-diacetylchitobiosyl-L-asparagine (protein) (B2) + glucose + mannose in the Golgi apparatus. MAR07305, no gene assigned. MetaNetX MNXR97930.
- (alpha-D-mannosyl)6-beta-D-mannosyl-diacetylchitobiosyl-L-asparagine (protein) (B2) + H2O → (alpha-D-mannosyl)5-beta-D-mannosyl-diacetylchitobiosyl-L-asparagine (protein) (B1) + mannose in the Golgi apparatus. MAR07317 (EC 3.2.1.113), encoded by MAN1A1 or MAN1C1 or MAN1B1 or MAN1A2. MetaNetX MNXR101642.
- (alpha-D-mannosyl)5-beta-D-mannosyl-diacetylchitobiosyl-L-asparagine (protein) (B1) + H2O → (alpha-D-mannosyl)4-beta-D-mannosyl-diacetylchitobiosyl-L-asparagine (protein) + mannose in the Golgi apparatus. MAR07321 (EC 3.2.1.113), encoded by MAN1A1 or MAN1C1 or MAN1B1 or MAN1A2. MetaNetX MNXR101639.
- (alpha-D-mannosyl)6-beta-D-mannosyl-diacetylchitobiosyl-L-asparagine (protein) (B2) + H2O → (alpha-D-mannosyl)5-beta-D-mannosyl-diacetylchitobiosyl-L-asparagine (protein) (B2) + mannose in the Golgi apparatus. MAR07318 (EC 3.2.1.113), encoded by MAN1A1 or MAN1C1 or MAN1B1 or MAN1A2. MetaNetX MNXR101643.
- (alpha-D-mannosyl)5-beta-D-mannosyl-diacetylchitobiosyl-L-asparagine (protein) (B2) + H2O → (alpha-D-mannosyl)4-beta-D-mannosyl-diacetylchitobiosyl-L-asparagine (protein) + mannose in the Golgi apparatus. MAR07322 (EC 3.2.1.113), encoded by MAN1A1 or MAN1C1 or MAN1B1 or MAN1A2. MetaNetX MNXR101640.
- glucosyl-(alpha-D-mannosyl)6-beta-D-mannosyl-diacetylchitobiosyl-L-asparagine (protein) + 2 H2O → (alpha-D-mannosyl)5-beta-D-mannosyl-diacetylchitobiosyl-L-asparagine (protein) (B1) + glucose + mannose in the Golgi apparatus. MAR07306, no gene assigned. MetaNetX MNXR97931.
- (alpha-D-mannosyl)8-beta-D-mannosyl-diacetylchitobiosyl-L-asparagine (protein) + H2O → (alpha-D-mannosyl)7-beta-D-mannosyl-diacetylchitobiosyl-L-asparagine, isoform A (protein) + mannose in the Golgi apparatus. MAR07308 (EC 3.2.1.113), encoded by MAN1A1 or MAN1C1 or MAN1B1 or MAN1A2. MetaNetX MNXR101651.
- (alpha-D-mannosyl)8-beta-D-mannosyl-diacetylchitobiosyl-L-asparagine (protein) + H2O → (alpha-D-mannosyl)7-beta-D-mannosyl-diacetylchitobiosyl-L-asparagine, isoform C (protein) + mannose in the Golgi apparatus. MAR07309 (EC 3.2.1.113), encoded by MAN1A1 or MAN1C1 or MAN1B1 or MAN1A2. MetaNetX MNXR101653.
- (alpha-D-mannosyl)7-beta-D-mannosyl-diacetylchitobiosyl-L-asparagine, isoform C (protein) + H2O → (alpha-D-mannosyl)6-beta-D-mannosyl-diacetylchitobiosyl-L-asparagine (protein) (C) + mannose in the Golgi apparatus. MAR07314 (EC 3.2.1.113), encoded by MAN1A1 or MAN1C1 or MAN1B1 or MAN1A2. MetaNetX MNXR101650.
- (alpha-D-mannosyl)7-beta-D-mannosyl-diacetylchitobiosyl-L-asparagine, isoform B (protein) + H2O → (alpha-D-mannosyl)6-beta-D-mannosyl-diacetylchitobiosyl-L-asparagine (protein) (B1) + mannose in the Golgi apparatus. MAR07311 (EC 3.2.1.113), encoded by MAN1A1 or MAN1C1 or MAN1B1 or MAN1A2. MetaNetX MNXR101647.
- (alpha-D-mannosyl)6-beta-D-mannosyl-diacetylchitobiosyl-L-asparagine (protein) (B1) + H2O → (alpha-D-mannosyl)5-beta-D-mannosyl-diacetylchitobiosyl-L-asparagine (protein) (B1) + mannose in the Golgi apparatus. MAR07316 (EC 3.2.1.113), encoded by MAN1A1 or MAN1C1 or MAN1B1 or MAN1A2. MetaNetX MNXR101641.
- (alpha-D-mannosyl)7-beta-D-mannosyl-diacetylchitobiosyl-L-asparagine, isoform B (protein) + H2O → (alpha-D-mannosyl)6-beta-D-mannosyl-diacetylchitobiosyl-L-asparagine (protein) (B2) + mannose in the Golgi apparatus. MAR07312 (EC 3.2.1.113), encoded by MAN1A1 or MAN1C1 or MAN1B1 or MAN1A2. MetaNetX MNXR101648.
- H2O + PA6 → 6-deoxy-L-galactose + de-Fuc form of PA6 in the extracellular. MAR07580 (EC 3.2.1.51), encoded by FUCA2 or FUCA1. MetaNetX MNXR99684.
- H2O + PA6 → 6-deoxy-L-galactose + de-Fuc form of PA6 in the lysosome. MAR07582 (EC 3.2.1.51), encoded by FUCA2 or FUCA1. MetaNetX MNXR99684.
- de-Fuc form of PA6 + H2O → [protein]-L-asparagine + de-Fuc form of PA6 (wo peptide linkage) in the lysosome. MAR07574 (EC 3.5.1.26), encoded by AGA. MetaNetX MNXR100045.
- de-Fuc form of PA6 (wo peptide linkage) + H2O → de-Fuc, GlcNAc removed PA6 (wo peptide linkage) + N-acetylglucosamine in the lysosome. MAR07575 (EC 3.2.1.96), encoded by ENGASE. MetaNetX MNXR97919.
- de-Fuc, GlcNAc removed PA6 (wo peptide linkage) + 2 H2O → l2n2m2mn + 2 N-acetylneuraminate in the lysosome. MAR07576 (EC 3.4.16.5, 3.2.1.18, 3.2.1.23), encoded by CTSA or NEU2 or NEU3 or GLB1 or NEU4 or NEU1. MetaNetX MNXR104385.
- 2 H2O + l2n2m2mn → 2 galactose + n2m2mn in the lysosome. MAR07577 (EC 3.1.6.4, 3.2.1.18, 3.2.1.23, 3.4.16.5), encoded by CTSA and GALNS and GLB1 and NEU1. MetaNetX MNXR99944.
- 2 H2O + n2m2mn → (alpha-D-mannosyl)2-beta-D-mannosyl-N-acetylglucosamine + 2 N-acetylglucosamine in the lysosome. MAR07578 (EC 3.2.1.52), encoded by HEXB or HEXD or HEXA. MetaNetX MNXR95629.
- (alpha-D-mannosyl)2-beta-D-mannosyl-N-acetylglucosamine + 2 H2O → beta-1,4-mannose-N-acetylglucosamine + 2 mannose in the lysosome. MAR07428 (EC 3.2.1.24), encoded by MAN2B2 or MAN2B1 or MAN2C1. MetaNetX MNXR96148.
- beta-1,4-mannose-N-acetylglucosamine + H2O → mannose + N-acetylglucosamine in the lysosome. MAR07429 (EC 3.2.1.25), encoded by MANBA. MetaNetX MNXR96372.
- H2O + n2m2nmasn → [protein]-L-asparagine + n2m2nm in the lysosome. MAR07585 (EC 3.5.1.26), encoded by AGA. MetaNetX MNXR100043.
- H2O + n2m2nm → n2m2nmn + N-acetylglucosamine in the lysosome. MAR07586, encoded by ENGASE. MetaNetX MNXR97920.
- 3 H2O + n2m2nmn → (alpha-D-mannosyl)2-beta-D-mannosyl-N-acetylglucosamine + 3 N-acetylglucosamine in the lysosome. MAR07587 (EC 3.2.1.52), encoded by HEXB or HEXD or HEXA. MetaNetX MNXR95627.
- 2 H2O + (alpha-D-mannosyl)2-beta-D-mannosyl-N-acetylglucosamine → 2 mannose + beta-1,4-mannose-N-acetylglucosamine in the cytosol. Alpha-Mannosidase (EC 3.2.1.24), encoded by MAN2C1. MetaNetX MNXR96148.
- H2O + de-Fuc form of PA6 (wo peptide linkage) → N-acetylglucosamine + de-Fuc, GlcNAc removed PA6 (wo peptide linkage) in the cytosol. Endo-Beta-N-Acetylglucosaminidase (EC 3.2.1.96), encoded by ENGASE. PMID 12114544. MetaNetX MNXR97919.
- 2 H2O + de-Fuc, GlcNAc removed PA6 (wo peptide linkage) → 2 N-acetylneuraminate + l2n2m2mn in the cytosol. Sialidase (EC 3.2.1.18), encoded by NEU2 or NEU4. PMID 10191093. MetaNetX MNXR104385.
- H2O + n2m2nm → N-acetylglucosamine + n2m2nmn in the cytosol. Endo-Beta-N-Acetylglucosaminidase (EC 3.2.1.96), encoded by ENGASE. PMID 12114544. MetaNetX MNXR97920.
- (alpha-D-Glucosyl)-(alpha-D-mannosyl)8-beta-D-mannosyl-diacetylchitobiosyl-L-asparagine (protein) + H2O → (alpha-D-mannosyl)7-beta-D-mannosyl-diacetylchitobiosyl-L-asparagine, isoform A (protein) + Glucose-1,3-Mannose Oligosaccharide in the Golgi apparatus. Endomannosidase (Glc1Man-Producing), Golgi Apparatus, no gene assigned. PMID 11007802, 12770767. MetaNetX MNXR97926.
- (alpha-D-Glucosyl)2-(alpha-D-mannosyl)8-beta-D-mannosyl-diacetylchitobiosyl-L-asparagine (protein) + H2O → (alpha-D-mannosyl)7-beta-D-mannosyl-diacetylchitobiosyl-L-asparagine, isoform A (protein) + (2)[Glucose-1,3]-Mannose Oligosaccharide in the Golgi apparatus. Endomannosidase (Glc2Man-Producing), Golgi Apparatus (EC 3.2.1.96), no gene assigned. PMID 11007802, 12770767. MetaNetX MNXR97927.
- (alpha-D-Glucosyl)3-(alpha-D-mannosyl)8-beta-D-mannosyl-diacetylchitobiosyl-L-asparagine (protein) + H2O → (alpha-D-mannosyl)7-beta-D-mannosyl-diacetylchitobiosyl-L-asparagine, isoform A (protein) + Glucose-1,2-(2)[Glucose-1,3]-Mannose Oligosaccharide in the Golgi apparatus. Endomannosidase (Glc3Man-Producing), Golgi Apparatus (EC 3.2.1.96), no gene assigned. PMID 11007802, 12770767. MetaNetX MNXR97928.
- glucosyl-(alpha-D-mannosyl)7-beta-D-mannosyl-diacetylchitobiosyl-L-asparagine, isoform C (protein) + H2O → (alpha-D-mannosyl)6-beta-D-mannosyl-diacetylchitobiosyl-L-asparagine (protein) (C) + Glucose-1,3-Mannose Oligosaccharide in the Golgi apparatus. Endomannosidase (M6Masnc-Producing), Golgi Apparatus (EC 3.2.1.96), no gene assigned. PMID 11007802. MetaNetX MNXR97929.
- glucosyl-(alpha-D-mannosyl)7-beta-D-mannosyl-diacetylchitobiosyl-L-asparagine, isoform B (protein) + H2O → (alpha-D-mannosyl)6-beta-D-mannosyl-diacetylchitobiosyl-L-asparagine (protein) (B2) + Glucose-1,3-Mannose Oligosaccharide in the Golgi apparatus. Endomannosidase (M6Masnb2-Producing), Golgi Apparatus (EC 3.2.1.96), no gene assigned. MetaNetX MNXR97930.
- glucosyl-(alpha-D-mannosyl)6-beta-D-mannosyl-diacetylchitobiosyl-L-asparagine (protein) + H2O → (alpha-D-mannosyl)5-beta-D-mannosyl-diacetylchitobiosyl-L-asparagine (protein) (B1) + Glucose-1,3-Mannose Oligosaccharide in the Golgi apparatus. Endomannosidase (M5Masnb1-Producing), Golgi Apparatus (EC 3.2.1.96), no gene assigned. MetaNetX MNXR97931.
- farnesyl-PP + isopentenyl-pPP → PPi + trans,trans,cis-geranyl-geranyl-pp in the cytosol. Farnesyltranstransferase (Trans, Trans, Cis-Geranylgeranyl Diphosphate-Generating) (EC 6.3.2.17), no gene assigned. MetaNetX MNXR99666.